One subsystem of akk_GCF_018847015.1 (Zhangjyfree/fast-mic-manuscript), a genome-scale metabolic model of an organism or community that the file does not name: 37 reactions and 12 genes.

1. 2-phospho-D-glycerate hydro-lyase (phosphoenolpyruvate-forming), EC 4.2.1.11
   2-Phospho-D-glycerate <=> H2O + Phosphoenolpyruvate  (cytosol)
   Genes: NZ_CP072018_1_1612 or NZ_CP072018_1_948

2. ATP:pyruvate 2-O-phosphotransferase, EC 2.7.1.40
   H+ + ADP + Phosphoenolpyruvate => Pyruvate + ATP  (cytosol)
   Genes: NZ_CP072018_1_1440

3. GTP:pyruvate 2-O-phosphotransferase, EC 2.7.1.40
   H+ + Phosphoenolpyruvate + GDP => Pyruvate + GTP  (cytosol)
   Genes: NZ_CP072018_1_1440

4. CTP:pyruvate 2-O-phosphotransferase, EC 2.7.1.40
   H+ + Phosphoenolpyruvate + CDP => Pyruvate + CTP  (cytosol)
   Genes: NZ_CP072018_1_1440

5. CTP:D-fructose-6-phosphate 1-phosphotransferase, EC 2.7.1.11
   CTP + D-fructose-6-phosphate => H+ + CDP + D-fructose-1,6-bisphosphate  (cytosol)
   Genes: NZ_CP072018_1_1718 or NZ_CP072018_1_282

6. D-fructose-1,6-bisphosphate D-glyceraldehyde-3-phosphate-lyase (glycerone-phosphate-forming), EC 4.1.2.13
   D-fructose-1,6-bisphosphate <=> Glycerone-phosphate + Glyceraldehyde3-phosphate  (cytosol)
   Genes: NZ_CP072018_1_856

7. D-glyceraldehyde-3-phosphate aldose-ketose-isomerase, EC 5.3.1.1
   Glyceraldehyde3-phosphate <=> Glycerone-phosphate  (cytosol)
   Genes: NZ_CP072018_1_649

8. Sedoheptulose 1,7-bisphosphate D-glyceraldehyde-3-phosphate-lyase, EC 4.1.2.13
   Sedoheptulose 1,7-bisphosphate <=> Glycerone-phosphate + D-Erythrose4-phosphate  (cytosol)
   Genes: NZ_CP072018_1_856

9. D-Fructose 1-phosphate D-glyceraldehyde-3-phosphate-lyase, EC 4.1.2.13
   D-fructose-1-phosphate <=> Glycerone-phosphate + D-Glyceraldehyde  (cytosol)
   Genes: NZ_CP072018_1_856

10. beta-D-fructose-1,6-bisphosphate D-glyceraldehyde-3-phosphate-lyase (glycerone-phosphate-forming), EC 4.1.2.13
   1,6-di-O-phosphonato-beta-D-fructofuranose <=> Glycerone-phosphate + Glyceraldehyde3-phosphate  (cytosol)
   Genes: NZ_CP072018_1_856

11. D-glyceraldehyde 3-phosphate:NADP+ oxidoreductase, EC 1.2.1.9
   H2O + NADP + Glyceraldehyde3-phosphate => 2 H+ + NADPH + 3-Phosphoglycerate  (cytosol)

12. ATP:3-phospho-D-glycerate 1-phosphotransferase, EC 2.7.2.3
   ATP + 3-Phosphoglycerate <=> ADP + 1,3-Bisphospho-D-glycerate  (cytosol)
   Genes: NZ_CP072018_1_363

13. D-Glyceraldehyde-3-phosphate:NAD+ oxidoreductase(phosphorylating), EC 1.2.1.12
   Phosphate + NAD + Glyceraldehyde3-phosphate <=> H+ + NADH + 1,3-Bisphospho-D-glycerate  (cytosol)
   Genes: NZ_CP072018_1_364

14. 2-Phospho-D-glycerate 2,3-phosphomutase, EC 5.4.2.12
   2-Phospho-D-glycerate <=> 3-Phosphoglycerate  (cytosol)
   Genes: NZ_CP072018_1_1041 or NZ_CP072018_1_573

15. CTP:Sedoheptulose 7-phosphate 1-phosphotransferase, EC 2.7.1.11
   CTP + Sedoheptulose7-phosphate => H+ + CDP + Sedoheptulose 1,7-bisphosphate  (cytosol)
   Genes: NZ_CP072018_1_1718 or NZ_CP072018_1_282

16. CTP:D-Tagatose 6-phosphate 1-phosphotransferase, EC 2.7.1.11
   CTP + D-Tagatose 6-phosphate => H+ + CDP + D-Tagatose 1,6-biphosphate  (cytosol)
   Genes: NZ_CP072018_1_1718 or NZ_CP072018_1_282

17. CTP:D-fructose-6-phosphate 1-phosphotransferase, EC 2.7.1.11
   CTP + 6-O-phosphonato-beta-D-fructofuranose => H+ + CDP + 1,6-di-O-phosphonato-beta-D-fructofuranose  (cytosol)
   Genes: NZ_CP072018_1_1718 or NZ_CP072018_1_282

18. UTP:pyruvate 2-O-phosphotransferase, EC 2.7.1.40
   H+ + UDP + Phosphoenolpyruvate => Pyruvate + UTP  (cytosol)
   Genes: NZ_CP072018_1_1440

19. UTP:D-fructose-6-phosphate 1-phosphotransferase, EC 2.7.1.11
   UTP + D-fructose-6-phosphate => H+ + UDP + D-fructose-1,6-bisphosphate  (cytosol)
   Genes: NZ_CP072018_1_1718 or NZ_CP072018_1_282

20. UTP:Sedoheptulose 7-phosphate 1-phosphotransferase, EC 2.7.1.11
   UTP + Sedoheptulose7-phosphate => H+ + UDP + Sedoheptulose 1,7-bisphosphate  (cytosol)
   Genes: NZ_CP072018_1_1718 or NZ_CP072018_1_282

21. UTP:D-Tagatose 6-phosphate 1-phosphotransferase, EC 2.7.1.11
   UTP + D-Tagatose 6-phosphate => H+ + UDP + D-Tagatose 1,6-biphosphate  (cytosol)
   Genes: NZ_CP072018_1_1718 or NZ_CP072018_1_282

22. UTP:D-fructose-6-phosphate 1-phosphotransferase, EC 2.7.1.11
   UTP + 6-O-phosphonato-beta-D-fructofuranose => H+ + UDP + 1,6-di-O-phosphonato-beta-D-fructofuranose  (cytosol)
   Genes: NZ_CP072018_1_1718 or NZ_CP072018_1_282

23. ITP:pyruvate 2-O-phosphotransferase, EC 2.7.1.40
   H+ + Phosphoenolpyruvate + IDP => Pyruvate + ITP  (cytosol)
   Genes: NZ_CP072018_1_1440

24. ITP:D-fructose-6-phosphate 1-phosphotransferase, EC 2.7.1.11
   ITP + D-fructose-6-phosphate => H+ + IDP + D-fructose-1,6-bisphosphate  (cytosol)
   Genes: NZ_CP072018_1_1718 or NZ_CP072018_1_282

25. ITP:Sedoheptulose 7-phosphate 1-phosphotransferase, EC 2.7.1.11
   ITP + Sedoheptulose7-phosphate => H+ + IDP + Sedoheptulose 1,7-bisphosphate  (cytosol)
   Genes: NZ_CP072018_1_1718 or NZ_CP072018_1_282

26. ITP:D-Tagatose 6-phosphate 1-phosphotransferase, EC 2.7.1.11
   ITP + D-Tagatose 6-phosphate => H+ + IDP + D-Tagatose 1,6-biphosphate  (cytosol)
   Genes: NZ_CP072018_1_1718 or NZ_CP072018_1_282

27. ITP:D-fructose-6-phosphate 1-phosphotransferase, EC 2.7.1.11
   ITP + 6-O-phosphonato-beta-D-fructofuranose => H+ + IDP + 1,6-di-O-phosphonato-beta-D-fructofuranose  (cytosol)
   Genes: NZ_CP072018_1_1718 or NZ_CP072018_1_282

28. dATP:pyruvate 2-O-phosphotransferase, EC 2.7.1.40
   H+ + Phosphoenolpyruvate + dADP => Pyruvate + dATP  (cytosol)
   Genes: NZ_CP072018_1_1440

29. dGTP:pyruvate 2-O-phosphotransferase, EC 2.7.1.40
   H+ + Phosphoenolpyruvate + dGDP => Pyruvate + dGTP  (cytosol)
   Genes: NZ_CP072018_1_1440

30. NTP:pyruvate O2-phosphotransferase, EC 2.7.1.40
   H+ + Phosphoenolpyruvate + NDP => Pyruvate + NTP  (cytosol)
   Genes: NZ_CP072018_1_1440

31. ATP:D-fructose-6-phosphate 1-phosphotransferase, EC 2.7.1.11
   ATP + D-fructose-6-phosphate => H+ + ADP + D-fructose-1,6-bisphosphate  (cytosol)
   Genes: NZ_CP072018_1_1718 or NZ_CP072018_1_282

32. diphosphate:D-fructose-6-phosphate 1-phosphotransferase, EC 2.7.1.90
   PPi + D-fructose-6-phosphate => Phosphate + H+ + D-fructose-1,6-bisphosphate  (cytosol)
   Genes: NZ_CP072018_1_282 or NZ_CP072018_1_68

33. ATP:Sedoheptulose 7-phosphate 1-phosphotransferase, EC 2.7.1.11
   ATP + Sedoheptulose7-phosphate => H+ + ADP + Sedoheptulose 1,7-bisphosphate  (cytosol)
   Genes: NZ_CP072018_1_1718 or NZ_CP072018_1_282

34. ATP:D-tagatose-6-phosphate 1-phosphotransferase, EC 2.7.1.11
   ATP + D-Tagatose 6-phosphate => H+ + ADP + D-Tagatose 1,6-biphosphate  (cytosol)
   Genes: NZ_CP072018_1_1718 or NZ_CP072018_1_282

35. 3-Phospho-D-erythronate hydro-lyase, EC 4.2.1.11
   3-Phospho-D-erythronate <=> H2O + Phosphoenol-4-deoxy-3-tetrulosonate  (cytosol)
   Genes: NZ_CP072018_1_1612 or NZ_CP072018_1_948

36. diphosphate:beta-D-fructose-6-phosphate 1-phosphotransferase, EC 2.7.1.90
   PPi + 6-O-phosphonato-beta-D-fructofuranose => Phosphate + H+ + 1,6-di-O-phosphonato-beta-D-fructofuranose  (cytosol)
   Genes: NZ_CP072018_1_282 or NZ_CP072018_1_68

37. ATP:D-fructose-6-phosphate 1-phosphotransferase, EC 2.7.1.11
   ATP + 6-O-phosphonato-beta-D-fructofuranose => H+ + ADP + 1,6-di-O-phosphonato-beta-D-fructofuranose  (cytosol)
   Genes: NZ_CP072018_1_1718 or NZ_CP072018_1_282

Subsystem: glycolysis IV (plant cytosol)